S95_minglc_871_04-11-2021 (andreas-wagner-uzh/community-assembly-2022): genome-scale metabolic model of an organism or community that the file does not name
File S95_minglc_871_04-11-2021.xml in the GitHub repository andreas-wagner-uzh/community-assembly-2022.

The model has 2163 reactions, 5616 metabolites and 0 genes. Metabolites by compartment: cytosol 4836, periplasm 447, extracellular space 333.
The model file names no subsystems; reactions are grouped by the subsystem or pathway that their identifiers have in BiGG, VMH, KEGG or MetaCyc, so a group may be only a fragment of its pathway.

Subsystems (reactions, genes):
- Transport: 775, 0
- Reactions with no subsystem: 748, 0
- Exchange and demand reactions: 315, 0
- Arginine and proline metabolism: 16, 0
- Tyrosine metabolism: 13, 0
- Benzoate degradation: 10, 0
- Caffeine metabolism: 10, 0
- Phenylalanine metabolism: 9, 0
- Purine metabolism: 9, 0
- Pentose and glucuronate interconversions: 8, 0
- Pyrimidine metabolism: 8, 0
- Glyoxylate and dicarboxylate metabolism: 8, 0
- Aminobenzoate degradation: 7, 0
- Phenylpropanoid biosynthesis: 7, 0
- Glycine, serine and threonine metabolism: 7, 0
- One carbon pool by folate: 7, 0
- Ascorbate and aldarate metabolism: 7, 0
- Alanine, aspartate and glutamate metabolism: 7, 0
- Pyruvate metabolism: 7, 0
- Nicotinate and nicotinamide metabolism: 6, 0
- Methane metabolism: 6, 0
- Pentose phosphate pathway: 6, 0
- Phenylalanine, tyrosine and tryptophan biosynthesis: 6, 0
- Steroid hormone biosynthesis: 5, 0
- Folate biosynthesis: 5, 0
- Porphyrin and chlorophyll metabolism: 5, 0
- Pantothenate and CoA biosynthesis: 5, 0
- Butanoate metabolism: 5, 0
- Lysine biosynthesis: 5, 0
- beta-Alanine metabolism: 5, 0
- Cysteine and methionine metabolism: 5, 0
- Starch and sucrose metabolism: 4, 0
- Propanoate metabolism: 4, 0
- Fatty acid elongation: 4, 0
- Histidine metabolism: 4, 0
- C5-Branched dibasic acid metabolism: 4, 0
- Riboflavin metabolism: 4, 0
- Glycolysis / Gluconeogenesis: 4, 0
- Galactose metabolism: 4, 0
- Fructose and mannose metabolism: 4, 0
- Sulfur metabolism: 4, 0
- Thiamine metabolism: 3, 0
- Flavonoid biosynthesis: 3, 0
- Vitamin B6 metabolism: 3, 0
- Glycerophospholipid metabolism: 3, 0
- phytyl diphosphate biosynthesis: 2, 0
- Toluene degradation: 2, 0
- Tryptophan metabolism: 2, 0
- glycolate and glyoxylate degradation III: 2, 0
- Lysine degradation: 2, 0
- Terpenoid backbone biosynthesis: 2, 0
- Retinol metabolism: 2, 0
- Chlorocyclohexane and chlorobenzene degradation: 2, 0
- D-Arginine and D-ornithine metabolism: 2, 0
- D-Glutamine and D-glutamate metabolism: 2, 0
- Nitrogen metabolism: 2, 0
- Glutathione metabolism: 2, 0
- Ubiquinone and other terpenoid-quinone biosynthesis: 2, 0
- Carotenoid biosynthesis: 2, 0
- S-methyl-5-thio-alpha-D-ribose 1-phosphate degradation II: 1, 0
- glycine betaine biosynthesis IV (from glycine): 1, 0
- L-glutamate degradation V (via hydroxyglutarate): 1, 0
- 4-chlorocatechol degradation: 1, 0
- Taurine and hypotaurine metabolism: 1, 0
- L-proline biosynthesis II (from arginine): 1, 0
- Isoquinoline alkaloid biosynthesis: 1, 0
- D-galacturonate degradation II: 1, 0
- Spodoptera littoralis pheromone biosynthesis: 1, 0
- L-methionine degradation II: 1, 0
- Biosynthesis of unsaturated fatty acids: 1, 0
- 1,2-propanediol biosynthesis from lactate (engineered): 1, 0
- Carbon fixation pathways in prokaryotes: 1, 0
- Synthesis and degradation of ketone bodies: 1, 0
- pyruvate fermentation to ethanol II: 1, 0
- Atrazine degradation: 1, 0
- propene degradation: 1, 0
- adenosylcobalamin biosynthesis II (aerobic): 1, 0
- Valine, leucine and isoleucine degradation: 1, 0
- D-Alanine metabolism: 1, 0
- superpathway of purines degradation in plants: 1, 0
- mannitol biosynthesis: 1, 0
- Inositol phosphate metabolism: 1, 0
- Primary bile acid biosynthesis: 1, 0
- aurone biosynthesis: 1, 0
- Styrene degradation: 1, 0
- acetone degradation II (to acetoacetate): 1, 0
- Fluorobenzoate degradation: 1, 0
- Amino sugar and nucleotide sugar metabolism: 1, 0
- Tropane, piperidine and pyridine alkaloid biosynthesis: 1, 0
- acetyl-CoA biosynthesis II (NADP-dependent pyruvate dehydrogenase): 1, 0
- Cyanoamino acid metabolism: 1, 0
- bile acid biosynthesis, neutral pathway: 1, 0
- Isoflavonoid biosynthesis: 1, 0
- Arachidonic acid metabolism: 1, 0
- arachidonate metabolites biosynthesis: 1, 0
- D-sorbitol biosynthesis I: 1, 0
- Insect hormone biosynthesis: 1, 0
- Caprolactam degradation: 1, 0
- L-cysteine biosynthesis III (from L-homocysteine): 1, 0
- Dioxin degradation: 1, 0

Biomass reaction ECOLI_1_Biomass: H2O [cytosol] + ATP [cytosol] + NAD [cytosol] + NADP [cytosol] + CoA [cytosol] + FAD [cytosol] + Pyridoxal phosphate [cytosol] + S-Adenosyl-L-methionine [cytosol] + Fe2+ [cytosol] + L-Glutamate [cytosol] + Heme [cytosol] + Manganese [cytosol] + Glycine [cytosol] + Zn2+ [cytosol] + L-Alanine [cytosol] + GTP [cytosol] + L-Lysine [cytosol] + L-Aspartate [cytosol] + Sulfate [cytosol] + L-Arginine [cytosol] + CTP [cytosol] + L-Glutamine [cytosol] + L-Serine [cytosol] + TPP [cytosol] + L-Methionine [cytosol] + UTP [cytosol] + Ca2+ [cytosol] + L-Tryptophan [cytosol] + L-Phenylalanine [cytosol] + L-Tyrosine [cytosol] + L-Cysteine [cytosol] + Tetrahydrofolate [cytosol] + C00115 [cytosol] + L-Leucine [cytosol] + dATP [cytosol] + L-Histidine [cytosol] + 5-10-Methylenetetrahydrofolate [cytosol] + L-Proline [cytosol] + L-Asparagine [cytosol] + Co2+ [cytosol] + L-Valine [cytosol] + L-Threonine [cytosol] + 10-Formyltetrahydrofolate [cytosol] + K+ [cytosol] + Riboflavin [cytosol] + dGTP [cytosol] + Mg [cytosol] + L-Isoleucine [cytosol] + dCTP [cytosol] + TTP [cytosol] + Siroheme [cytosol] + NH3 [cytosol] + C03543 [cytosol] + 2-Octaprenyl-6-hydroxyphenol [cytosol] + kdo2-lipid iva [extracellular space] + Molybdate [cytosol] + cu2 [cytosol] + fe3 [cytosol] + murein5px4p [periplasm] + Phosphatidylethanolamine (dihexadecanoyl, n-C16:0) [cytosol] + pe160 [periplasm] + Phosphatidylethanolamine (dihexadec-9enoyl, n-C16:1) [cytosol] + pe161 [periplasm] => ADP [cytosol] + Phosphate [cytosol] + PPi [cytosol] + H+ [cytosol]

Biomass reaction E. coli biomass objective function (iJO1366) - WT - with 53.95 GAM estimate: 0.000223 2-Demethylmenaquinol 8 [cytosol] + 2.5e-05 [2Fe-2S] iron-sulfur cluster [cytosol] + 0.000248 [4Fe-4S] iron-sulfur cluster [cytosol] + 48.7529 H2O [cytosol] + 54.12 ATP [cytosol] + 0.001787 NAD [cytosol] + 4.5e-05 NADH [cytosol] + 0.000335 NADPH [cytosol] + 0.000112 NADP [cytosol] + 0.000168 CoA [cytosol] + 0.000223 FAD [cytosol] + 0.000223 Pyridoxal phosphate [cytosol] + 0.000223 S-Adenosyl-L-methionine [cytosol] + 0.006388 Fe2+ [cytosol] + 0.000279 Acetyl-CoA [cytosol] + 0.255712 L-Glutamate [cytosol] + 0.000223 Heme [cytosol] + 0.000658 Manganese [cytosol] + 0.595297 Glycine [cytosol] + 0.000324 Zn2+ [cytosol] + 0.499149 L-Alanine [cytosol] + 0.209121 GTP [cytosol] + 0.333448 L-Lysine [cytosol] + 0.234232 L-Aspartate [cytosol] + 0.000223 GSH [cytosol] + 0.004126 Sulfate [cytosol] + 0.28742 L-Arginine [cytosol] + 0.129799 CTP [cytosol] + 0.255712 L-Glutamine [cytosol] + 0.209684 L-Serine [cytosol] + 0.000223 TPP [cytosol] + 0.149336 L-Methionine [cytosol] + 0.140101 UTP [cytosol] + 0.004952 Ca2+ [cytosol] + 0.055234 L-Tryptophan [cytosol] + 0.180021 L-Phenylalanine [cytosol] + 0.133993 L-Tyrosine [cytosol] + 3.1e-05 Malonyl-CoA [cytosol] + 9.8e-05 Succinyl-CoA [cytosol] + 0.088988 L-Cysteine [cytosol] + 0.000223 Tetrahydrofolate [cytosol] + 2e-06 btn [cytosol] + 0.437778 L-Leucine [cytosol] + 0.024805 dATP [cytosol] + 0.03327 Putrescine [cytosol] + 0.092056 L-Histidine [cytosol] + 0.000223 5-10-Methylenetetrahydrofolate [cytosol] + 0.214798 L-Proline [cytosol] + 0.234232 L-Asparagine [cytosol] + 2.4e-05 Co2+ [cytosol] + 0.154187 glycogen [cytosol] + 0.411184 L-Valine [cytosol] + 0.246506 L-Threonine [cytosol] + 0.000223 adocbl [cytosol] + 0.000223 10-Formyltetrahydrofolate [cytosol] + 0.18569 K+ [cytosol] + 0.000223 chor [cytosol] + 0.000223 Riboflavin [cytosol] + 0.025612 dGTP [cytosol] + 0.000307 ni2 [cytosol] + 0.008253 Mg [cytosol] + 0.006744 Spermidine [cytosol] + 0.000223 QH2 [cytosol] + 0.282306 L-Isoleucine [cytosol] + 0.000223 5mthf [cytosol] + 0.025612 dCTP [cytosol] + 0.024805 TTP [cytosol] + 0.004952 cl [cytosol] + 0.000223 Siroheme [cytosol] + 0.012379 NH3 [cytosol] + 5.5e-05 udcpdp [cytosol] + 0.000223 Menaquinol [cytosol] + 7e-06 Molybdate [cytosol] + 0.000116 Bis-molybdopterin guanine dinucleotide [cytosol] + 0.002944 clpn160 [periplasm] + 0.00229 clpn161 [periplasm] + 0.00118 clpn181 [periplasm] + 0.008151 colipa [extracellular space] + 0.000674 cu2 [cytosol] + 0.000223 Enterochelin [cytosol] + 0.007428 fe3 [cytosol] + 0.000223 Heme O C49H56FeN4O5 [cytosol] + 3e-06 Lipoate (protein bound) [cytosol] + 7e-06 Molybdopterin cytosine dinucleotide [cytosol] + 7e-06 Molybdopterin guanine dinucleotide [cytosol] + 0.001345 murein3p3p [periplasm] + 0.000605 murein3px4p [periplasm] + 0.005381 murein4p4p [periplasm] + 0.005448 murein4px4p [periplasm] + 0.000673 murein4px4px4p [periplasm] + 0.012366 Phosphatidylethanolamine (dihexadecanoyl, n-C16:0) [cytosol] + 0.031798 pe160 [periplasm] + 0.009618 Phosphatidylethanolamine (dihexadec-9enoyl, n-C16:1) [cytosol] + 0.024732 pe161 [periplasm] + 0.004957 Phosphatidylethanolamine (dioctadec-11-enoyl, n-C18:1) [cytosol] + 0.012747 pe181 [periplasm] + 0.005707 Phosphatidylglycerol (dihexadecanoyl, n-C16:0) [cytosol] + 0.004892 pg160 [periplasm] + 0.004439 Phosphatidylglycerol (dihexadec-9-enoyl, n-C16:1) [cytosol] + 0.003805 pg161 [periplasm] + 0.002288 Phosphatidylglycerol (dioctadec-11-enoyl, n-C18:1) [cytosol] + 0.001961 pg181 [periplasm] => 53.95 ADP [cytosol] + 53.9459 Phosphate [cytosol] + 0.749831 PPi [cytosol] + 53.95 H+ [cytosol]